Latilactobacillus_curvatus_ELA214059_testmultiplegenomes (TheMEMOLab/SalmonMicrobialGenomeAtlas_SMGA): Terpenoid backbone biosynthesis
Organism: Latilactobacillus curvatus
10 reactions and 9 genes.
The model file names no subsystems; reactions are grouped by the subsystem or pathway that their identifiers have in BiGG, VMH, KEGG or MetaCyc, so a group may be only a fragment of its pathway.

1. Mevalonate NADP plus oxidoreductase CoA acylating, EC 1.1.1.34
   2 H+ + 2 NADPH + Hydroxymethylglutaryl CoA -> 2 NADP+ + CoA + mev_R  (cytosol)
   Genes: Latilactobacillus_curvatus_ELA214059__testmultiplegenomes.RAST.CDS.661

2. ATP R mevalonate 5 phosphotransferase, EC 2.7.1.36
   ATP + mev_R -> ADP + H+ + R 5 Phosphomevalonate  (cytosol)
   Genes: Latilactobacillus_curvatus_ELA214059__testmultiplegenomes.RAST.CDS.1321

3. ATP R 5 phosphomevalonate phosphotransferase, EC 2.7.4.2
   ATP + H+ + R 5 Phosphomevalonate -> ADP + R 5 Diphosphomevalonate  (cytosol)
   Genes: Latilactobacillus_curvatus_ELA214059__testmultiplegenomes.RAST.CDS.1319

4. ATP R 5 diphosphomevalonate carboxy lyase adding ATP isopentenyl diphosphate forming, EC 4.1.1.33
   ATP + R 5 Diphosphomevalonate -> ADP + Phosphate + CO2 + Isopentenyl diphosphate  (cytosol)
   Genes: Latilactobacillus_curvatus_ELA214059__testmultiplegenomes.RAST.CDS.1320

5. Isopentenyl diphosphate delta3 delta2 isomerase, EC 5.3.3.2
   Isopentenyl diphosphate <-> Dimethylallyl diphosphate  (cytosol)
   Genes: Latilactobacillus_curvatus_ELA214059__testmultiplegenomes.RAST.CDS.1318

6. GPPSYN RXN, EC 2.5.1.1
   Isopentenyl diphosphate + Dimethylallyl diphosphate -> H+ + Diphosphate + Geranyl diphosphate  (cytosol)
   Genes: unknown gene

7. Geranyl diphosphate isopentenyl diphosphate geranyltrans transferase, EC 2.5.1.10
   Isopentenyl diphosphate + Geranyl diphosphate -> H+ + Diphosphate + Farnesyl diphosphate  (cytosol)
   Genes: Latilactobacillus_curvatus_ELA214059__testmultiplegenomes.RAST.CDS.784

8. 2E 6E farnesyl diphosphate isopentenyl diphosphate farnesyltranstransferase adding 4 isopentenyl units, EC 2.5.1.30
   4 Isopentenyl diphosphate + Farnesyl diphosphate -> 4 H+ + 4 Diphosphate + All-trans-Heptaprenyl diphosphate  (cytosol)
   Genes: Latilactobacillus_curvatus_ELA214059__testmultiplegenomes.RAST.CDS.185 or Latilactobacillus_curvatus_ELA214059__testmultiplegenomes.RAST.CDS.184

9. 2E 6E farnesyl diphosphate isopentenyl diphosphate cistransferase adding 8 isopentenyl units, EC 2.5.1.31
   7 Isopentenyl diphosphate + Trans,trans,cis-Geranylgeranyl diphosphate -> 7 H+ + 7 Diphosphate + Undecaprenyl diphosphate  (cytosol)
   Genes: unknown gene

10. ATP 4 Cytidine 5 diphospho 2 C methyl D erythritol 2 phosphotransferase, EC 2.7.1.148
   ATP + 4-(cytidine 5'-diphospho)-2-C-methyl-D-erythritol -> ADP + H+ + 2-phospho-4-(cytidine 5'-diphospho)-2-C-methyl-D-erythritol  (cytosol)
   Genes: Latilactobacillus_curvatus_ELA214059__testmultiplegenomes.RAST.CDS.242